One subsystem of Path2Models BMID000000142724, a genome-scale metabolic model of Riemerella anatipestifer (strain ATCC 11845 / DSM 15868 / JCM 9532 / NCTC 11014): 12 reactions and 11 genes.
The model assigns no subsystems; reactions are grouped by the KEGG pathway of their KEGG reaction, so a group may be only a fragment of its pathway. Arrows are two-way because the pipeline did not curate directions.

1. R05146, EC 2.3.1.-
   (KDO)2-(lauroyl)-lipid IVA + holo-[acyl-carrier protein] <=> a dodecanoyl-[acp] + (KDO)2-lipid IVA  (intracellular)
   Genes: RA0C_0560
   KEGG R05146

2. CMP-3-deoxy-D-manno-oct-2-ulosonate:(KDO)-lipid IVA 3-deoxy-D-manno-oct-2-ulosonate transferase, EC 2.4.99.13
   H(+) + CMP + (KDO)2-lipid IVA <=> (KDO)-lipid IVA + CMP-3-deoxy-D-manno-octulosonate  (intracellular)
   Genes: RA0C_1635
   KEGG R05074, R06285

3. CTP:3-deoxy-D-manno-octulosonate cytidylyltransferase, EC 2.7.7.38
   H(+) + diphosphate(3-) + CMP-3-deoxy-D-manno-octulosonate <=> CTP(3-) + 3-deoxy-D-manno-octulosonate  (intracellular)
   Genes: RA0C_0916
   KEGG R03351

4. 3-Deoxy-D-manno-octulosonate-8-phosphate 8-phosphohydrolase, EC 3.1.3.45
   phosphate + 3-deoxy-D-manno-octulosonate <=> 8-phosphonato-3-deoxy-D-manno-oct-2-ulosonate(3-) + H2O  (intracellular)
   Genes: RA0C_1157
   KEGG R03350

5. phosphoenolpyruvate:D-arabinose-5-phosphate C-(1-carboxyvinyl)transferase (phosphate-hydrolysing, 2-carboxy-2-oxoethyl-forming), EC 2.5.1.55, 4.1.2.16
   D-arabinose 5-phosphate + H2O + phosphoenolpyruvate <=> 8-phosphonato-3-deoxy-D-manno-oct-2-ulosonate(3-) + phosphate  (intracellular)
   Genes: RA0C_0086
   KEGG R03254

6. CMP-3-deoxy-D-manno-oct-2-ulosonate:lipid IVA 3-deoxy-D-manno-oct-2-ulosonate transferase, EC 2.4.99.12
   H(+) + (KDO)-lipid IVA + CMP <=> lipid IVA(4-) + CMP-3-deoxy-D-manno-octulosonate  (intracellular)
   Genes: RA0C_1635
   KEGG R04658

7. ATP:2,3,2',3'-tetrakis(3-hydroxytetradecanoyl)-D-glucosaminyl-beta-D-1,6-glucosaminyl-alpha-phosphate 4-O'-phosphotransferase, EC 2.7.1.130
   H(+) + lipid IVA(4-) + ADP <=> lipid A disaccharide + ATP  (intracellular)
   Genes: RA0C_0896
   KEGG R04657

8. UDP-2,3-bis(3-hydroxytetradecanoyl)glucosamine:2,3-bis-(3-hydroxytetradecanoyl)-alpha-D-glucosaminyl-1-phosphate 2,3-bis(3-hydroxytetradecanoyl)-glucosaminyltransferase, EC 2.4.1.182
   H(+) + lipid A disaccharide + UDP <=> UDP-2,3-bis(3-hydroxytetradecanoyl)-D-glucosamine(2-) + lipid X(2-)  (intracellular)
   Genes: RA0C_0964
   KEGG R04606

9. UDP-2,3-bis[(3R)-3-hydroxymyristoyl]-alpha-D-glucosamine 2,3-bis[(3R)-3-hydroxymyristoyl]-beta-D-glucosaminyl 1-phosphate phosphohydrolase, EC 3.6.1.54
   2 H(+) + lipid X(2-) + UMP(2-) <=> UDP-2,3-bis(3-hydroxytetradecanoyl)-D-glucosamine(2-) + H2O  (intracellular)
   Genes: RA0C_1083
   KEGG R04549

10. (3R)-3-hydroxymyristoyl-[acyl-carrier protein]:UDP-3-O-[(3R)-3-hydroxymyristoyl]-alpha-D-glucosamine N-acetyltransferase, EC 2.3.1.191
   UDP-2,3-bis(3-hydroxytetradecanoyl)-D-glucosamine(2-) + holo-[acyl-carrier protein] <=> (3R)-3-Hydroxytetradecanoyl-[acyl-carrier protein] + UDP-3-O-[(3R)-3-hydroxytetradecanoyl]-D-glucosamine(1-)  (intracellular)
   Genes: RA0C_0845
   KEGG R04550

11. (R)-3-Hydroxytetradecanoly-[acyl-carrier-protein]:UDP-N-acetyl-glucosamine 3-O-(3-hydroxytetradecanoyl)transferase, EC 2.3.1.129
   UDP-3-O-[(3R)-3-hydroxytetradecanoyl]-N-acetyl-alpha-D-glucosamine + holo-[acyl-carrier protein] <=> (3R)-3-Hydroxytetradecanoyl-[acyl-carrier protein] + UDP-N-acetyl-alpha-D-glucosamine(2-)  (intracellular)
   Genes: RA0C_0847
   KEGG R04567

12. UDP-3-O-[(3R)-3-hydroxymyristoyl]-N-acetylglucosamine amidohydrolase, EC 3.5.1.108
   H2O + UDP-3-O-[(3R)-3-hydroxytetradecanoyl]-N-acetyl-alpha-D-glucosamine <=> UDP-3-O-[(3R)-3-hydroxytetradecanoyl]-D-glucosamine(1-) + acetate  (intracellular)
   Genes: RA0C_0848
   KEGG R04587

Genes: RA0C_0916, RA0C_1157, RA0C_0896, RA0C_0964, RA0C_0560, RA0C_1635, RA0C_1083, RA0C_0086, RA0C_0845, RA0C_0848, RA0C_0847

Subsystem: Lipopolysaccharide biosynthesis